One subsystem of Achromobacter xylosoxidans GCF_001541435.1 (cristalzucsd/Achromobacter_xylosoxidans), a genome-scale metabolic model of Achromobacter xylosoxidans: 8 reactions and 12 genes.
The model file names no subsystems; reactions are grouped by the subsystem or pathway that their identifiers have in BiGG, VMH, KEGG or MetaCyc, so a group may be only a fragment of its pathway.

- Inorganic triphosphate + H2O → H+ + Phosphate + Diphosphate in the cytoplasm. Inorganic triphosphatase (EC 3.6.1.25), encoded by ppx [WP_006385468.1] or surE [WP_020927471.1].
- Diphosphate + H2O → H+ + 2 Phosphate in the cytoplasm. Inorganic diphosphatase (EC 3.6.1.1), encoded by G_WP_060721073__46__1 [WP_060721073.1].
- Isocitrate → Glyoxylate + Succinate in the cytoplasm. Isocitrate lyase (EC 4.1.3.1), encoded by aceA [WP_024069969.1].
- Acetyl-CoA + Glyoxylate + H2O → H+ + L-Malate + CoA in the cytoplasm. Malate synthase (EC 2.3.3.9), encoded by G_WP_047993121__46__1 [WP_047993121.1].
- NAD+ + L-Malate → Pyruvate + NADH + CO2 in the cytoplasm. Malic enzyme (NAD) (EC 1.1.1.38, 1.1.1.39), encoded by I6I48_RS12275 [WP_006389360.1] or G_WP_049053977__46__1 [WP_049053977.1].
- L-Malate + NADP+ → NADPH + Pyruvate + CO2 in the cytoplasm. Malic enzyme (NADP) (EC 1.1.1.40), encoded by I6I48_RS12325 [WP_006389370.1] or G_WP_006385615__46__1 [WP_006385615.1] or G_WP_060721304__46__1 [WP_060721304.1].
- ATP + Oxaloacetate → Phosphoenolpyruvate + ADP + CO2 in the cytoplasm. Phosphoenolpyruvate carboxykinase (EC 4.1.1.49), encoded by I6I48_RS17035 [WP_006384907.1].
- Phosphoenolpyruvate + H2O + CO2 → H+ + Phosphate + Oxaloacetate in the cytoplasm. Phosphoenolpyruvate carboxylase (EC 4.1.1.31), encoded by G_WP_024070573__46__1 [WP_024070573.1].

Subsystem: Anaplerotic Reactions